Nicotinate and nicotinamide metabolism in Firmicutes bacterium CAG:102 (metagenomic species pangenome msp_0258)
Subsystem of Gut microbiome atlas model msp_0258, a genome-scale metabolic model of Firmicutes bacterium CAG:102 (metagenomic species pangenome msp_0258). It holds 20 reactions.
The model file names no subsystems; reactions are grouped by the subsystem or pathway that their identifiers have in BiGG, VMH, KEGG or MetaCyc, so a group may be only a fragment of its pathway.

1. NAD+ phosphohydrolase (rxn00076), EC 3.6.1.22, 3.6.1.9
   H2O + NAD → AMP + Nicotinamide ribonucleotide  (cytosol)

2. ATP:nicotinamide-nucleotide adenylyltransferase (rxn00105), EC 2.7.7.1, 2.7.7.18
   ATP + Nicotinamide ribonucleotide ⇌ NAD + PPi  (cytosol)

3. Nicotinamide-D-ribonucleotide amidohydrolase (rxn01669), EC 3.5.1.42
   H2O + Nicotinamide ribonucleotide → NH3 + Nicotinate ribonucleotide  (cytosol)

4. Nicotinate D-ribonucleotide:pyrophosphate phosphoribosyltransferase (rxn01265), EC 2.4.2.11
   PPi + Nicotinate ribonucleotide ⇌ H+ + PRPP + Niacin  (cytosol)

5. Nicotinate-nucleotide:pyrophosphate phosphoribosyltransferase (rxn02402), EC 2.4.2.19
   CO2 + PPi + Nicotinate ribonucleotide ⇌ 2 H+ + PRPP + Quinolinate  (cytosol)

6. Nicotinate D-ribonucleoside:orthophosphate ribosyltransferase (rxn01647), EC 2.4.2.1
   Phosphate + Nicotinate D-ribonucleoside ⇌ Niacin + Ribose 1-phosphate  (cytosol)

7. N-Ribosylnicotinamide:orthophosphate ribosyltransferase (rxn01646), EC 2.4.2.1
   Phosphate + N-Ribosylnicotinamide ⇌ Nicotinamide + Ribose 1-phosphate  (cytosol)

8. Nicotinamide amidohydrolase (rxn00938), EC 3.5.1.19
   H2O + Nicotinamide → NH3 + Niacin  (cytosol)

9. ATP:nicotinamide-nucleotide adenylyltransferase (rxn02155), EC 2.7.7.1, 2.7.7.18
   ATP + Nicotinate ribonucleotide ⇌ PPi + Deamido-NAD  (cytosol)

10. Deamino-NAD+:ammonia ligase (AMP-forming) (rxn00138), EC 6.3.1.5
   ATP + NH3 + Deamido-NAD → NAD + PPi + AMP  (cytosol)

11. Deamido-NAD+:L-glutamine amido-ligase (AMP-forming) (rxn00190), EC 6.3.5.1
   H2O + ATP + L-Glutamine + Deamido-NAD → NAD + PPi + AMP + L-Glutamate  (cytosol)

12. Deamino-NAD+ nucleotidohydrolase (rxn02154), EC 3.6.1.9, 3.6.1.22
   H2O + Deamido-NAD → AMP + Nicotinate ribonucleotide  (cytosol)

13. Nicotinate D-ribonucleotide phosphohydrolase (rxn02400), EC 3.1.3.5
   H2O + Nicotinate ribonucleotide → Phosphate + H+ + Nicotinate D-ribonucleoside  (cytosol)

14. Nicotinamide ribonucleotide phosphohydrolase (rxn01670), EC 3.1.3.5
   H2O + Nicotinamide ribonucleotide → Phosphate + H+ + N-Ribosylnicotinamide  (cytosol)

15. N-Ribosylnicotinamide ribohydrolase (rxn00942), EC 3.2.2.1
   H2O + N-Ribosylnicotinamide → H+ + D-Ribose + Nicotinamide  (cytosol)

16. ATP:NAD+ 2'-phosphotransferase (rxn00077), EC 2.7.1.23
   ATP + NAD → NADP + ADP  (cytosol)

17. L-aspartate oxidase (rxn00338), EC 1.4.3.16
   O2 + L-Aspartate → H2O2 + H+ + Iminoaspartate  (cytosol)

18. quinolinate synthase (rxn02988), EC 2.5.1.72
   Glycerone-phosphate + Iminoaspartate → 2 H2O + Phosphate + H+ + Quinolinate  (cytosol)

19. 2,3-Dimethylmalate hydro-lyase (rxn02202), EC 4.2.1.85
   2,3-Dimethylmalate ⇌ H2O + Dimethylmaleic acid  (cytosol)

20. Pyrazinamidase (rxn02523), EC 3.5.1.-
   H2O + Maleamate → NH3 + Maleate  (cytosol)